Histidine metabolism in Bacteroides sp.
Subsystem of Bacteroides sp. 3_1_19 (cgj-tang/MAMBO_MCMC_run), a genome-scale metabolic model of Bacteroides sp.. It holds 14 reactions and 15 genes.
The model file names no subsystems; reactions are grouped by the subsystem or pathway that their identifiers have in BiGG, VMH, KEGG or MetaCyc, so a group may be only a fragment of its pathway.

1. histidinol-phosphatase (HISTP), EC 3.1.3.15
   H2O + L-Histidinol phosphate → L-Histidinol + phosphate  (cytosol)
   Genes: 469592.4.peg.1740 or 469592.4.peg.2946

2. histidinol dehydrogenase (HISTD), EC 1.1.1.23
   H2O + L-Histidinol + 2 NAD+ → 3 H+ + L-histidine + 2 NADH  (cytosol)
   Genes: 469592.4.peg.1738

3. histidase (HISD), EC 4.3.1.3
   L-histidine → Ammonium + Urocanate  (cytosol)
   Genes: 0000000.0.peg.538

4. Urocanase (URCN), EC 2.7.4.14
   H2O + Urocanate → 4-Imidazolone-5-propanoate  (cytosol)
   Genes: 0000000.0.peg.534

5. Imidazolonepropionase (IZPN), EC 3.5.2, 3.5.2.7
   4-Imidazolone-5-propanoate + H2O → N-Formimidoyl-L-glutamate + H+  (cytosol)
   Genes: 0000000.0.peg.536

6. L-histidinol:NAD+ oxidoreductase (HISTDOX)
   L-Histidinol + NAD+ ⇌ H+ + L-Histidinal + NADH  (cytosol)
   Genes: 0000000.0.peg.1738

7. L-histidinal:NAD+ oxidoreductase (HISTLOX)
   H2O + L-Histidinal + NAD+ → 2 H+ + L-histidine + NADH  (cytosol)
   Genes: 0000000.0.peg.1738

8. phosphoribosylpyrophosphate synthetase (PRPPS), EC 2.7.6.1
   ATP + alpha-D-Ribose 5-phosphate ⇌ AMP + H+ + 5-Phospho-alpha-D-ribose 1-diphosphate  (cytosol)
   Genes: 0000000.0.peg.670

9. ATP phosphoribosyltransferase (ATPPRT), EC 2.4.2.17
   ATP + 5-Phospho-alpha-D-ribose 1-diphosphate → Diphosphate + 1-(5-Phosphoribosyl)-ATP  (cytosol)
   Genes: 469592.4.peg.1737

10. phosphoribosyl-ATP pyrophosphatase (PRATPP), EC 3.6.1.31
   H2O + 1-(5-Phosphoribosyl)-ATP → H+ + Diphosphate + 1-(5-Phosphoribosyl)-AMP  (cytosol)
   Genes: 0000000.0.peg.2272

11. phosphoribosyl-AMP cyclohydrolase (PRAMPC), EC 3.5.4.19
   H2O + 1-(5-Phosphoribosyl)-AMP → 1-(5-Phosphoribosyl)-5-[(5-phosphoribosylamino)methylideneamino]imidazole-4-carboxamide  (cytosol)
   Genes: 0000000.0.peg.2272

12. 1-(5-phosphoribosyl)-5-[(5-phosphoribosylamino)methylideneamino)imidazole-4-carboxamide isomerase (PRMICI), EC 5.3.1.16
   1-(5-Phosphoribosyl)-5-[(5-phosphoribosylamino)methylideneamino]imidazole-4-carboxamide ⇌ 5-[(5-phospho-1-deoxyribulos-1-ylamino)methylideneamino]-1-(5-phosphoribosyl)imidazole-4-carboxamide  (cytosol)
   Genes: 0000000.0.peg.2274

13. Imidazole-glycerol-3-phosphate synthase (IG3PS), EC 2.4.2.-
   L-glutamine + 5-[(5-phospho-1-deoxyribulos-1-ylamino)methylideneamino]-1-(5-phosphoribosyl)imidazole-4-carboxamide → 5-Amino-1-(5-Phospho-D-ribosyl)imidazole-4-carboxamide + D-erythro-1-(Imidazol-4-yl)glycerol 3-phosphate + L-glutamate(1-) + H+  (cytosol)
   Genes: 469592.4.peg.2275 or 469592.4.peg.2487 or 469592.4.peg.2488 or 469592.4.peg.2714

14. imidazoleglycerol-phosphate dehydratase (IGPDH), EC 4.2.1.19
   D-erythro-1-(Imidazol-4-yl)glycerol 3-phosphate → H2O + 3-(Imidazol-4-yl)-2-oxopropyl phosphate  (cytosol)
   Genes: 469592.4.peg.1740